S1SBMLmodel (csiharath/Mitocore_Calpainopathy): Propanoate metabolism
Organism: Homo sapiens
5 reactions and 6 genes.

- ATP + CoA + Propanoate → AMP + Diphosphate + Propanoyl-CoA in the mitochondrion. ACCOALm ATP + Propanoate + CoA --> AMP + Diphosphate + Propanoyl-CoA (EC 6.2.1.1), encoded by ACSS3.
- ATP + HCO3- + Propanoyl-CoA → H + ADP + Orthophosphate + (S)-Methylmalonyl-CoA in the mitochondrion. PPCOACm ATP + Propanoyl-CoA + HCO3- --> ADP + Orthophosphate + (S)-Methylmalonyl-CoA (EC 6.4.1.3), encoded by PCCA and PCCB.
- (R)-Methylmalonyl-CoA ⇌ (S)-Methylmalonyl-CoA in the mitochondrion. MMEm (R)-Methylmalonyl-CoA --> (S)-Methylmalonyl-CoA (EC 5.1.99.1), encoded by MCEE.
- NAD + CoA + 2-Methyl-3-oxopropanoate → NADH + CO2 + Propanoyl-CoA in the mitochondrion. MMSAD1m (S)-Methylmalonatesemialdehyde + CoA + NAD+ --> Propanoyl-CoA + CO2 + NADH + H+ (EC 1.2.1.27), encoded by ALDH6A1.
- (R)-Methylmalonyl-CoA ⇌ Succinyl-CoA in the mitochondrion. MMMm (R)-Methylmalonyl-CoA --> Succinyl-CoA (EC 5.4.99.2), encoded by MMUT.

Genes: ACSS3, ALDH6A1, PCCA, PCCB, MCEE, MMUT